Aminoacyl-tRNA biosynthesis in Bifidobacterium animalis subsp. lactis B420
Subsystem of Path2Models BMID000000142560, a genome-scale metabolic model of Bifidobacterium animalis subsp. lactis B420. It holds 22 reactions and 24 genes.
The model assigns no subsystems; reactions are grouped by the KEGG pathway of their KEGG reaction, so a group may be only a fragment of its pathway. Arrows are two-way because the pipeline did not curate directions.

- (6S)-5,6,7,8-tetrahydrofolate + N-formylmethionyl-tRNA(fMet) <-> 10-formyltetrahydrofolate(2-) + Met-tRNA(Met) in the intracellular. 10-Formyltetrahydrofolate:L-methionyl-tRNA N-formyltransferase (EC 2.1.2.9), encoded by W7Y_0638.
- H(+) + diphosphate(3-) + AMP + Met-tRNA(Met) <-> ATP + L-methionine zwitterion + tRNA(Met) in the intracellular. L-Methionine:tRNAMet ligase (AMP-forming) (EC 6.1.1.10), encoded by W7Y_1537.
- H(+) + ATP + L-cysteine zwitterion + tRNA(Cys) <-> diphosphate(3-) + AMP + L-cysteinyl-tRNA(Cys) in the intracellular. L-Cysteine:tRNA(Cys) ligase (AMP-forming) (EC 6.1.1.16), encoded by W7Y_0270.
- ATP + L-glutamate + tRNA(Glu) <-> diphosphate(3-) + AMP + L-glutamyl-tRNA(Glu) in the intracellular. L-glutamate:tRNA(Glu) ligase (AMP-forming) (EC 6.1.1.17, 6.1.1.24), encoded by W7Y_0232 or W7Y_1484.
- H2O + ATP + L-glutamine zwitterion + L-glutamyl-tRNA(Glu) <-> 2 H(+) + ADP + L-glutamate + Gln-tRNA(Gln) + phosphate in the intracellular. Glu-tRNA(Gln):L-glutamine amido-ligase(ADP-forming) (EC 6.3.5.7), encoded by W7Y_1468 or W7Y_1469 or W7Y_1470.
- H2O + ATP + L-glutamine zwitterion + L-aspartyl-tRNA(Asn) <-> 2 H(+) + ADP + L-glutamate + Asn-tRNA(Asn) + phosphate in the intracellular. Asp-tRNA(Asn):L-glutamine amido-ligase (ADP-forming) (EC 6.3.5.6), encoded by W7Y_1468 or W7Y_1469 or W7Y_1470.
- H(+) + diphosphate(3-) + AMP + L-isoleucyl-tRNA(Ile) <-> L-isoleucine zwitterion + ATP + tRNA(Ile) in the intracellular. L-Isoleucine:tRNA(Ile) ligase (AMP-forming) (EC 6.1.1.5), encoded by W7Y_1296.
- H(+) + diphosphate(3-) + AMP + L-histidyl-tRNA(His) <-> L-histidine zwitterion + ATP + tRNA(His) in the intracellular. L-Histidine:tRNA(His) ligase (AMP-forming) (EC 6.1.1.21), encoded by W7Y_0671.
- H(+) + diphosphate(3-) + AMP + L-phenylalanyl-tRNA(Phe) <-> ATP + tRNA(Phe) + L-phenylalanine in the intracellular. L-Phenylalanine:tRNA(Ala) ligase (AMP-forming) (EC 6.1.1.20), encoded by W7Y_0719 or W7Y_0720.
- 2 H(+) + diphosphate(3-) + AMP + Arg-tRNA(Arg) <-> ATP + L-argininium(1+) + tRNA(Arg) in the intracellular. L-Arginine:tRNA(Arg) ligase (AMP-forming) (EC 6.1.1.19), encoded by W7Y_1415.
- H(+) + diphosphate(3-) + AMP + glycyl-tRNA(Gly) <-> glycine + ATP + tRNA(Gly) in the intracellular. glycine:tRNA(Gly) ligase (AMP-forming) (EC 6.1.1.14), encoded by W7Y_1239.
- ATP + L-aspartate(1-) + tRNA(Asp) <-> diphosphate(3-) + AMP + L-aspartyl-tRNA(Asn) in the intracellular. L-Aspartate:tRNA(Asp) ligase (AMP-forming) (EC 6.1.1.12, 6.1.1.23), encoded by W7Y_0670.
- H(+) + diphosphate(3-) + AMP + L-seryl-tRNA(Ser) <-> ATP + L-serine + tRNA(Ser) in the intracellular. L-Serine:tRNA(Ser) ligase (AMP-forming) (EC 6.1.1.11), encoded by W7Y_0425.
- H(+) + ATP + L-serine + tRNA(Sec) <-> diphosphate(3-) + AMP + L-seryl-tRNA(Sec) in the intracellular. L-serine:tRNASec ligase (AMP-forming) (EC 6.1.1.11), encoded by W7Y_0425.
- H(+) + diphosphate(3-) + AMP + L-valyl-tRNA(Val) <-> L-valine zwitterion + ATP + tRNA(Val) in the intracellular. L-Valine:tRNAVal ligase (AMP-forming) (EC 6.1.1.9), encoded by W7Y_1460.
- H(+) + diphosphate(3-) + AMP + Ala-tRNA(Ala) <-> ATP + L-alanine zwitterion + tRNA(Ala) in the intracellular. L-Alanine:tRNA(Ala) ligase (AMP-forming) (EC 6.1.1.7), encoded by W7Y_0941.
- H(+) + ATP + L-lysinium(1+) + MNXM95609 <-> diphosphate(3-) + AMP + L-lysyl-tRNA(Lys) in the intracellular. L-Lysine:tRNALys ligase (AMP-forming) (EC 6.1.1.6), encoded by W7Y_0439.
- H(+) + diphosphate(3-) + AMP + Leu-tRNA(Leu) <-> L-leucine zwitterion + ATP + tRNA(Leu) in the intracellular. L-Leucine:tRNA(Leu) ligase (AMP-forming) (EC 6.1.1.4), encoded by W7Y_0757.
- H(+) + diphosphate(3-) + AMP + L-threonyl-tRNA(Thr) <-> L-threonine zwitterion + ATP + tRNA(Thr) in the intracellular. L-Threonine:tRNA(Thr) ligase (AMP-forming) (EC 6.1.1.3), encoded by W7Y_0829.
- H(+) + diphosphate(3-) + AMP + L-tryptophyl-tRNA(Trp) <-> ATP + tRNA(Trp) + L-tryptophan zwitterion in the intracellular. L-Tryptophan -tRNA(Trp) ligase (AMP-forming) (EC 6.1.1.2), encoded by W7Y_0071.
- H(+) + diphosphate(3-) + AMP + L-tyrosyl-tRNA(Tyr) <-> ATP + L-tyrosine zwitterion + tRNA(Tyr) in the intracellular. L-Tyrosine:tRNA(Tyr) ligase (AMP-forming) (EC 6.1.1.1), encoded by W7Y_0732.
- H(+) + diphosphate(3-) + AMP + L-prolyl-tRNA(Pro) <-> L-proline + ATP + tRNA(Pro) in the intracellular. L-proline:tRNA(Pro) ligase (AMP-forming) (EC 6.1.1.15), encoded by W7Y_0535.

Genes: W7Y_0638, W7Y_0232, W7Y_1484, W7Y_1296, W7Y_0671, W7Y_0719, W7Y_0720, W7Y_1415, W7Y_0270, W7Y_1239, W7Y_0670, W7Y_0425, W7Y_1537, W7Y_1460, W7Y_0941, W7Y_0439, W7Y_0757, W7Y_0829, W7Y_0071, W7Y_0732, W7Y_0535, W7Y_1468, W7Y_1469, W7Y_1470